1358410.3 (emmamglass/PATHGENN): genome-scale metabolic model of Campylobacter coli 15-537360
File 1358410.3.sbml in the GitHub repository emmamglass/PATHGENN.

The model has 854 reactions, 938 metabolites and 591 genes. Metabolites by compartment: cytosol 899, extracellular 39.
The model file names no subsystems; reactions are grouped by the subsystem or pathway that their identifiers have in BiGG, VMH, KEGG or MetaCyc, so a group may be only a fragment of its pathway.

Subsystems (reactions, genes):
- Reactions with no subsystem: 88, 82
- Purine metabolism: 63, 54
- Exchange and demand reactions: 46, 0
- Fatty acid biosynthesis: 40, 16
- Transport: 34, 0
- Pyrimidine metabolism: 32, 28
- Arginine and proline metabolism: 23, 20
- Cysteine and methionine metabolism: 22, 18
- Amino sugar and nucleotide sugar metabolism: 19, 18
- Lipopolysaccharide biosynthesis: 19, 23
- Ubiquinone and other terpenoid-quinone biosynthesis: 19, 17
- Glycolysis / Gluconeogenesis: 18, 21
- Phenylalanine, tyrosine and tryptophan biosynthesis: 18, 20
- Glycine, serine and threonine metabolism: 17, 20
- Folate biosynthesis: 17, 17
- Porphyrin and chlorophyll metabolism: 17, 17
- Glycerophospholipid metabolism: 16, 11
- Valine, leucine and isoleucine biosynthesis: 16, 10
- Alanine, aspartate and glutamate metabolism: 15, 19
- Pantothenate and CoA biosynthesis: 12, 11
- Terpenoid backbone biosynthesis: 11, 9
- Lysine biosynthesis: 11, 12
- Propanoate metabolism: 10, 11
- Pentose phosphate pathway: 10, 12
- Thiamine metabolism: 10, 10
- Histidine metabolism: 10, 11
- Citrate cycle (TCA cycle): 10, 14
- Nicotinate and nicotinamide metabolism: 10, 10
- Vitamin B6 metabolism: 8, 6
- Riboflavin metabolism: 8, 7
- Phenylalanine metabolism: 7, 9
- Glyoxylate and dicarboxylate metabolism: 7, 18
- Selenocompound metabolism: 7, 20
- One carbon pool by folate: 7, 8
- Valine, leucine and isoleucine degradation: 7, 2
- Biotin metabolism: 7, 7
- Pyruvate metabolism: 7, 7
- Aminobenzoate degradation: 6, 7
- Streptomycin biosynthesis: 6, 9
- Fructose and mannose metabolism: 6, 9
- Sulfur metabolism: 6, 6
- Peptidoglycan biosynthesis: 6, 8
- Glutathione metabolism: 6, 6
- Nitrogen metabolism: 6, 11
- Glucosinolate biosynthesis: 6, 1
- C5-Branched dibasic acid metabolism: 5, 5
- Methane metabolism: 5, 6
- Chlorocyclohexane and chlorobenzene degradation: 5, 1
- Tryptophan metabolism: 4, 6
- Inositol phosphate metabolism: 4, 4
- Starch and sucrose metabolism: 4, 3
- Toluene degradation: 4, 3
- Glycerolipid metabolism: 3, 4
- D-Alanine metabolism: 3, 5
- D-Glutamine and D-glutamate metabolism: 3, 3
- Nitrotoluene degradation: 3, 2
- Drug metabolism - cytochrome P450: 3, 1
- Pentose and glucuronate interconversions: 3, 2
- Monoterpenoid biosynthesis: 3, 1
- Styrene degradation: 2, 3
- beta-Alanine metabolism: 2, 3
- molybdenum cofactor biosynthesis: 2, 6
- Taurine and hypotaurine metabolism: 2, 2
- Drug metabolism - other enzymes: 2, 3
- Aminoacyl-tRNA biosynthesis: 2, 3
- Chloroalkane and chloroalkene degradation: 2, 3
- Naphthalene degradation: 2, 1
- Tyrosine metabolism: 2, 2
- Fluorobenzoate degradation: 2, 1
- Benzoate degradation: 2, 3
- Carbon fixation in photosynthetic organisms: 2, 2
- Cyanoamino acid metabolism: 2, 1
- Phenylpropanoid biosynthesis: 2, 1
- Ether lipid metabolism: 2, 1
- Biosynthesis of unsaturated fatty acids: 1, 7
- Kdo transfer to lipid IVA III (Chlamydia): 1, 4
- superpathway of (Kdo)2-lipid A biosynthesis: 1, 1
- dTDP-3-acetamido-alpha-D-fucose biosynthesis: 1, 1
- Butirosin and neomycin biosynthesis: 1, 1
- Penicillin and cephalosporin biosynthesis: 1, 1
- trehalose degradation I (low osmolarity): 1, 1
- Sphingolipid metabolism: 1, 1
- Steroid hormone biosynthesis: 1, 1
- Metabolism of xenobiotics by cytochrome P450: 1, 1
- Fatty Acid Degradation: 1, 1
- Retinol metabolism: 1, 1
- Caprolactam degradation: 1, 1
- beta-alanine biosynthesis II: 1, 2
- Xylene degradation: 1, 2
- Galactose metabolism: 1, 2
- Biosynthesis of ansamycins: 1, 1
- Polyketide sugar unit biosynthesis: 1, 1
- base-degraded thiamine salvage: 1, 1
- S-methyl-5'-thioadenosine degradation III: 1, 1
- cyanate degradation: 1, 1
- Limonene and pinene degradation: 1, 1
- superpathway of seleno-compound metabolism: 1, 1
- acetyl-CoA fermentation to butanoate II: 1, 1
- C4 photosynthetic carbon assimilation cycle, NAD-ME type: 1, 0
- iron reduction and absorption: 1, 0

Biomass reaction Biomass Reaction: 0.4 Protein biosynthesis + 0.15 RNA transcription + 0.05 DNA replication + 0.05 Lipid + 0.2 Cofactor Pool + 20 H2O + 20 ATP => Biomass + 20 ADP + 20 Phosphate